Retinol metabolism in Homo sapiens
Subsystem of blankName (saracardoso/Metabolic_Models), a genome-scale metabolic model of Homo sapiens. It holds 63 reactions and 99 genes.

- NADP+ + retinol → H+ + NADPH + retinal in the endoplasmic reticulum. MAR06632 (EC 1.1.1.300), encoded by RDH11 or DHRS9 or RDH8 or RDH10 or RDH12 or DHRS3. KEGG R08379; MetaNetX MNXR103440. Closed in the default model.
- H2O + NAD+ + retinal → 2 H+ + NADH + retinoate in the endoplasmic reticulum. MAR06647 (EC 1.2.1.36), encoded by ALDH1A2 or ALDH1A1. Rhea 16178, 16177; KEGG R02123; MetaNetX MNXR103412. Closed in the default model.
- H+ + NADPH + O2 + retinoate → 18-hydroxy-all-trans-retinoate + H2O + NADP+ in the endoplasmic reticulum. MAR06658 (EC 1.14.14.1), encoded by CYP3A43 or CYP2D6 or CYP3A5 or CYP2C18 or CYP2E1 or CYP2J2 or CYP19A1 or CYP1B1 or CYP2C9 or CYP2C8 or CYP1A1 or CYP1A2 or CYP4B1 or CYP2U1 or CYP3A4 or CYP3A7 or CYP2C19 or CYP2S1 or CYP4F11 or CYP4Z1 or CYP4F12 or CYP4X1 or CYP4F8 or CYP2B6 or CYP2F1 or CYP2A13 or CYP2A7 or CYP2A6. PMID 12091498, 10823918. KEGG R08390; MetaNetX MNXR103585.
- 9-cis-retinoate ⇌ retinoate in the endoplasmic reticulum. MAR06660, no gene assigned. PMID 9647871. MetaNetX MNXR103714.
- 13-cis-retinoate ⇌ retinoate in the endoplasmic reticulum. MAR06662, no gene assigned. PMID 9647871. MetaNetX MNXR103424.
- 13-cis-retinal + H2O + NAD+ ⇌ 2 H+ + NADH + retinoate in the endoplasmic reticulum. MAR06674 (EC 1.2.1.36), encoded by ALDH1A2 or ALDH1A1. PMID 10559215. MetaNetX MNXR103783.
- H+ + NADPH + O2 + retinoate → 4-hydroxy-all-trans-retinoate + H2O + NADP+ in the endoplasmic reticulum. MAR06701 (EC 1.14.-.-), encoded by CYP26A1. KEGG R08392.
- 4-hydroxy-all-trans-retinoate + H+ + NADPH + O2 → 4-oxo-all-trans-retinoate + 2 H2O + NADP+ in the endoplasmic reticulum. MAR06703 (EC 1.14.-.-), encoded by CYP26B1.
- retinoate + UDP-glucuronate → retinoyl-glucuronide + UDP in the endoplasmic reticulum. MAR08713 (EC 2.4.1.17), encoded by UGT1A1 or UGT1A8 or UGT1A10. KEGG R02902; MetaNetX MNXR105100.
- H+ + NADPH + O2 + retinal → 4-OH-retinal + H2O + NADP+ in the endoplasmic reticulum. MAR06649 (EC 1.14.14.1), encoded by CYP1A2. PMID 9647871. MetaNetX MNXR103570.
- retinal → 9-cis-retinal in the endoplasmic reticulum. MAR06650, encoded by RBP2 or RBP1. PMID 9647871. MetaNetX MNXR103423. Closed in the default model.
- 9-cis-retinal + H2O + NAD+ ⇌ 9-cis-retinoate + 2 H+ + NADH in the endoplasmic reticulum. MAR06652 (EC 1.2.1.36), encoded by ALDH1A2 or ALDH1A1. PMID 11007799, 11279029, 10559215. Rhea 42087, 42084; MetaNetX MNXR103565.
- 9-cis-retinoate + NADPH + O2 → 4-oxo-9-cis-retinoate + H+ + H2O + NADP+ in the endoplasmic reticulum. MAR06665 (EC 1.14.-.-), encoded by CYP26B1. PMID 12091498, 10823918. MetaNetX MNXR103583.
- 4-oxo-9-cis-retinoate + UDP-glucuronate → 4-oxo-9-cis-retinoyl-beta-glucuronide + UDP in the endoplasmic reticulum. MAR06669 (EC 2.4.1.17), encoded by UGT2B10 or UGT2A3 or UGT2B28 or UGT3A1 or UGT2B4 or UGT1A6 or UGT3A2 or UGT2B7 or UGT2A1 or UGT2B15 or UGT2B17 or UGT2B11 or UGT1A5 or UGT1A9 or UGT1A1 or UGT1A8 or UGT1A10 or UGT1A3 or UGT1A7 or UGT1A4. PMID 8295481. MetaNetX MNXR103628.
- 9-cis-retinal + H+ + NADPH + O2 → 4-OH-9-cis-retinal + H2O + NADP+ in the endoplasmic reticulum. MAR06654 (EC 1.14.14.1), encoded by CYP1A2. PMID 9647871. MetaNetX MNXR103568.
- 4-OH-9-cis-retinal + H+ + NADPH + O2 → 4-oxo-9-cis-retinal + 2 H2O + NADP+ in the endoplasmic reticulum. MAR06656 (EC 1.14.14.1), encoded by CYP1A2.
- 13-cis-retinal ⇌ retinal in the endoplasmic reticulum. MAR06673, no gene assigned. PMID 9647871. MetaNetX MNXR103713.
- NAD+ + retinol → H+ + NADH + retinal in the endoplasmic reticulum. MAR06633 (EC 1.1.1.1, 1.1.1.105), encoded by HSD17B6 or RDH5 or ADHFE1 or SDR16C5 or ADH6 or ADH1A or ADH7 or ADH1B or ADH5 or ADH4 or ADH1C. KEGG R02124; MetaNetX MNXR103439. Closed in the default model.
- H2O + retinyl-ester → H+ + retinol + fatty acid pool in the cytosol. MAR06636 (EC 3.1.1.1, 3.1.1.3), encoded by PNPLA4 or LIPE or PNPLA3 or LIPG or AADAC or DAGLA or RBP4 or CES5A or DAGLB or LIPC or CEL or CES3 or CES2 or PNLIP or PNPLA2 or LIPF or PNLIPRP1 or CES1 or PNLIPRP3 or PNLIPRP2. Closed in the default model.
- NADP+ + retinol → H+ + NADPH + retinal in the cytosol. MAR06630 (EC 1.1.1.300), encoded by RDH11 or DHRS9 or RDH8 or RDH10 or RDH12 or DHRS3. KEGG R08379; MetaNetX MNXR103440. Closed in the default model.
- H2O + NAD+ + retinal → 2 H+ + NADH + retinoate in the cytosol. MAR06646 (EC 1.2.1.36), encoded by ALDH1A2 or ALDH1A1. Rhea 16178, 16177; KEGG R02123; MetaNetX MNXR103412. Closed in the default model.
- H+ + NADPH + O2 + retinoate → 18-hydroxy-all-trans-retinoate + H2O + NADP+ in the cytosol. MAR06657 (EC 1.14.14.1), encoded by CYP3A43 or CYP2D6 or CYP3A5 or CYP2C18 or CYP2E1 or CYP2J2 or CYP19A1 or CYP1B1 or CYP2C9 or CYP2C8 or CYP1A1 or CYP1A2 or CYP4B1 or CYP2U1 or CYP3A4 or CYP3A7 or CYP2C19 or CYP2S1 or CYP4F11 or CYP4Z1 or CYP4F12 or CYP4X1 or CYP4F8 or CYP2B6 or CYP2F1 or CYP2A13 or CYP2A7 or CYP2A6. PMID 12091498, 10823918. KEGG R08390; MetaNetX MNXR103585.
- 9-cis-retinoate ⇌ retinoate in the cytosol. MAR06659, no gene assigned. PMID 9647871. MetaNetX MNXR103714.
- 13-cis-retinoate ⇌ retinoate in the cytosol. MAR06661, encoded by GSTM1. PMID 9647871.
- H+ + NADPH + O2 + retinoate → 4-hydroxy-all-trans-retinoate + H2O + NADP+ in the cytosol. MAR06700 (EC 1.14.-.-), encoded by CYP26A1. KEGG R08392.
- 4-hydroxy-all-trans-retinoate + H+ + NADPH + O2 → 4-oxo-all-trans-retinoate + 2 H2O + NADP+ in the cytosol. MAR06702 (EC 1.14.-.-), encoded by CYP26B1.
- 2 H+ + NADPH + retinoate ⇌ H2O + NADP+ + retinal in the cytosol. MAR08698, no gene assigned. MetaNetX MNXR103413.
- H+ + NADPH + O2 + retinal → 4-OH-retinal + H2O + NADP+ in the cytosol. MAR06648 (EC 1.14.14.1), encoded by CYP1A2. PMID 9647871. MetaNetX MNXR103569.
- retinal → 11-cis-retinal in the cytosol. MAR06651, encoded by RBP2 or RBP1. KEGG R02126; MetaNetX MNXR103422.
- 11-cis-retinal + H+ + NADH → 11-cis-retinol + NAD+ in the cytosol. MAR06638 (EC 1.1.1.105), encoded by HSD17B6 or RDH5 or RDH16 or RLBP1 or DHRS4 or SDR16C5 or DHRS4L2 or RBP3. Rhea 42063, 42060; KEGG R03048; MetaNetX MNXR107910. Closed in the default model.
- 11-cis-retinol ⇌ retinol in the cytosol. MAR08711, no gene assigned. KEGG R02369; MetaNetX MNXR104002.
- NAD+ + retinol → H+ + NADH + retinal in the cytosol. MAR06631 (EC 1.1.1.1, 1.1.1.105), encoded by HSD17B6 or RDH5 or ADHFE1 or SDR16C5 or ADH6 or ADH1A or ADH7 or ADH1B or ADH5 or ADH4 or ADH1C. KEGG R02124; MetaNetX MNXR103439. Closed in the default model.
- 13-cis-retinal ⇌ retinal in the cytosol. MAR06672, no gene assigned. PMID 9647871. MetaNetX MNXR103713.
- APE + H+ + H2O ⇌ PE-LD pool + retinal in the cytosol. MAR06690, no gene assigned.
- A2PE-H2 + H2O ⇌ APE + H+ + retinal in the cytosol. MAR06691, no gene assigned.
- NADPH + O2 + retinol → 4-oxoretinol + H+ + H2O + NADP+ in the cytosol. MAR06634 (EC 1.14.-.-), encoded by CYP26A1.
- H+ + NADPH + O2 + retinol → 4-hydroxyvitamin A1 + H2O + NADP+ in the cytosol. MAR06641 (EC 1.14.-.-), encoded by CYP26B1. PMID 9581846. MetaNetX MNXR103582.
- retinol → 9-cis-retinol in the cytosol. MAR06643, encoded by RBP2 or RBP1.
- retinol → 13-cis-retinol in the cytosol. MAR06645, encoded by RBP2 or RBP1. Closed in the default model.
- 11-cis-retinal + H+ + NADPH → 11-cis-retinol + NADP+ in the cytosol. MAR08709 (EC 1.1.1.105), encoded by HSD17B6 or RDH5 or RDH16 or RLBP1 or DHRS4 or SDR16C5 or DHRS4L2 or RBP3. Rhea 54915, 54912; KEGG R08380; MetaNetX MNXR96890. Closed in the default model.
- H+ + NADPH + O2 + retinoate → 4-hydroxyretinoic acid + H2O + NADP+ in the cytosol. MAR08700, encoded by CYP2J2 or CYP2C9 or CYP2C8. KEGG R08392; MetaNetX MNXR103421. Closed in the default model.
- H2O + retinyl-ester → 11-cis-retinol + H+ + fatty acid pool in the cytosol. MAR06637 (EC 3.1.1.64), encoded by RPE65. KEGG R08388; MetaNetX MNXR111933. Closed in the default model.
- H+ + NADPH + O2 + retinol → 4-hydroxyvitamin A1 + H2O + NADP+ in the endoplasmic reticulum. MAR06642 (EC 1.14.-.-), encoded by CYP26B1. PMID 9581846. MetaNetX MNXR103582.
- 9-cis-retinal + H+ + NADH → 9-cis-retinol + NAD+ in the cytosol. MAR06644 (EC 1.1.1.105), encoded by HSD17B6 or RDH5 or RDH16 or RLBP1 or DHRS4 or SDR16C5 or DHRS4L2 or RBP3. Rhea 42055, 42052; KEGG R08382. Closed in the default model.
- 9-cis-retinal + H+ + NADPH + O2 → 4-OH-9-cis-retinal + H2O + NADP+ in the cytosol. MAR06653 (EC 1.14.14.1), encoded by CYP1A2. PMID 9647871. MetaNetX MNXR103567. Closed in the default model.
- 4-OH-9-cis-retinal + H+ + NADPH + O2 → 4-oxo-9-cis-retinal + 2 H2O + NADP+ in the cytosol. MAR06655 (EC 1.14.14.1), encoded by CYP1A2.
- 9-cis-retinoate + NADPH + O2 → 4-oxo-9-cis-retinoate + H+ + H2O + NADP+ in the cytosol. MAR06664 (EC 1.14.-.-), encoded by CYP26B1. PMID 12091498, 10823918. MetaNetX MNXR103583.
- 4-oxo-9-cis-retinoate + UDP-glucuronate ⇌ 4-oxo-9-cis-retinoyl-beta-glucuronide + UDP in the cytosol. MAR06668 (EC 2.4.1.17), encoded by UGT2B10 or UGT2A3 or UGT2B28 or UGT3A1 or UGT2B4 or UGT1A6 or UGT3A2 or UGT2B7 or UGT2A1 or UGT2B15 or UGT2B17 or UGT2B11 or UGT1A5 or UGT1A9 or UGT1A1 or UGT1A8 or UGT1A10 or UGT1A3 or UGT1A7 or UGT1A4. PMID 8295481.
- 13-cis-retinal + H2O + NAD+ → 13-cis-retinoate + 2 H+ + NADH in the cytosol. MAR06675 (EC 1.2.1.36), encoded by ALDH1A2 or ALDH1A1. PMID 10559215, 11007799. MetaNetX MNXR103414. Closed in the default model.
- 13-cis-retinoate + UDP-glucuronate → 13-cis-retinoyl-glucuronide + UDP in the cytosol. MAR06679 (EC 2.4.1.17), encoded by UGT2B10 or UGT2A3 or UGT2B28 or UGT3A1 or UGT2B4 or UGT1A6 or UGT3A2 or UGT2B7 or UGT2A1 or UGT2B15 or UGT2B17 or UGT2B11 or UGT1A5 or UGT1A9 or UGT1A1 or UGT1A8 or UGT1A10 or UGT1A3 or UGT1A7 or UGT1A4. PMID 10702251. Closed in the default model.
- 13-cis-retinoate + H+ + NADPH + O2 → 5,8-epoxy-13-cis-retinoate + H2O + NADP+ in the cytosol. MAR06687 (EC 1.14.-.-), encoded by CYP26B1. PMID 11221542. MetaNetX MNXR103639.
- 13-cis-retinal + H2O + NAD+ → 13-cis-retinoate + 2 H+ + NADH in the endoplasmic reticulum. MAR06676 (EC 1.2.1.36), encoded by ALDH1A2 or ALDH1A1. PMID 10559215, 11007799. MetaNetX MNXR103414. Closed in the default model.
- 13-cis-retinoate + UDP-glucuronate → 13-cis-retinoyl-beta-D-glucuronide + UDP in the endoplasmic reticulum. MAR06680 (EC 2.4.1.17), encoded by UGT2B10 or UGT2A3 or UGT2B28 or UGT3A1 or UGT2B4 or UGT1A6 or UGT3A2 or UGT2B7 or UGT2A1 or UGT2B15 or UGT2B17 or UGT2B11 or UGT1A5 or UGT1A9 or UGT1A1 or UGT1A8 or UGT1A10 or UGT1A3 or UGT1A7 or UGT1A4. PMID 10702251.
- 13-cis-retinoate + H+ + NADPH + O2 → 4-oxo-13-cis-retinoate + H2O + NADP+ in the endoplasmic reticulum. MAR06682 (EC 1.14.-.-), encoded by CYP26B1. PMID 12091498, 10823918. MetaNetX MNXR103584.
- 13-cis-retinoate + UDP-glucuronate → 13-cis-retinoyl-glucuronide + UDP in the endoplasmic reticulum. MAR08717 (EC 2.4.1.17), encoded by UGT1A1 or UGT1A8 or UGT1A10. MetaNetX MNXR105101.
- 13-cis-retinal + H+ + NADPH + O2 → 4-OH-13-cis-retinal + H2O + NADP+ in the cytosol. MAR06677 (EC 1.14.-.-), encoded by CYP26A1. PMID 9647871. MetaNetX MNXR103566.
- 13-cis-retinal + H+ + NADPH + O2 → 4-OH-13-cis-retinal + H2O + NADP+ in the endoplasmic reticulum. MAR06678 (EC 1.14.-.-), encoded by CYP26A1. PMID 9647871. MetaNetX MNXR103566.
- A2PE-H2 + FAD ⇌ A2PE + FADH2 in the cytosol. MAR06692, no gene assigned.
- A2PE + H2O ⇌ H+ + N-retinylidene-N-retinylethanolamine + phosphatidate-LD-PE pool in the cytosol. MAR06693, no gene assigned.
- beta-carotene + O2 → 2 retinal in the cytosol. MAR08697 (EC 3.1.6.14), encoded by BCO1. KEGG R00032; MetaNetX MNXR96222.
- 13-cis-retinal + H2O + NADP+ → 13-cis-retinoate + 2 H+ + NADPH in the cytosol. MAR08699, no gene assigned. MetaNetX MNXR103415. Closed in the default model.
- 9-cis-retinal → retinal in the cytosol. MAR08702, no gene assigned. MetaNetX MNXR103423. Closed in the default model.
- 13-cis-retinal + H+ + NADH → 13-cis-retinol + NAD+ in the cytosol. MAR08710 (EC 1.1.1.315), encoded by RDH5. Rhea 42059, 42056; MetaNetX MNXR103443. Closed in the default model.